Fatty acid metabolism - Microbacterium sp. Nx66
KEGG pathway minx01212
Organism: Microbacterium sp. Nx66 (Prokaryotes > Bacteria > Actinomycetota > Microbacterium)
The steps and any description are KEGG's general ones. This genome's genes are matched to them by orthology.
Only part of this genome's gene assignments is listed here.
Class: Pathway map

[Reactions]
Acetyl-[acyl-carrier protein] + Malonyl-[acyl-carrier protein] => Acetoacetyl-[acp]. Acetyl-[acyl-carrier protein] + Malonyl-[acyl-carrier protein] <=> Acetoacetyl-[acp] + CO2 + Acyl-carrier protein (R04355, EC 2.3.1.179). Catalysed by 3-oxoacyl-[acyl-carrier-protein] synthase II: fabF (MICNX66_1869).
Butyryl-[acp] + Malonyl-[acyl-carrier protein] => 3-Oxohexanoyl-[acp]. Butyryl-[acp] + Malonyl-[acyl-carrier protein] <=> 3-Oxohexanoyl-[acp] + CO2 + Acyl-carrier protein (R04952, EC 2.3.1.179). Catalysed by 3-oxoacyl-[acyl-carrier-protein] synthase II: fabF.
Hexanoyl-[acp] + Malonyl-[acyl-carrier protein] => 3-Oxooctanoyl-[acp]. Hexanoyl-[acp] + Malonyl-[acyl-carrier protein] <=> 3-Oxooctanoyl-[acp] + CO2 + Acyl-carrier protein (R04957, EC 2.3.1.179). Catalysed by 3-oxoacyl-[acyl-carrier-protein] synthase II: fabF.
Octanoyl-[acp] + Malonyl-[acyl-carrier protein] => 3-Oxodecanoyl-[acp]. Octanoyl-[acp] + Malonyl-[acyl-carrier protein] <=> 3-Oxodecanoyl-[acp] + CO2 + Acyl-carrier protein (R04960, EC 2.3.1.179). Catalysed by 3-oxoacyl-[acyl-carrier-protein] synthase II: fabF.
Decanoyl-[acp] + Malonyl-[acyl-carrier protein] => 3-Oxododecanoyl-[acp]. Decanoyl-[acp] + Malonyl-[acyl-carrier protein] <=> 3-Oxododecanoyl-[acp] + CO2 + Acyl-carrier protein (R04963, EC 2.3.1.179). Catalysed by 3-oxoacyl-[acyl-carrier-protein] synthase II: fabF.
Dodecanoyl-[acyl-carrier protein] + Malonyl-[acyl-carrier protein] => 3-Oxotetradecanoyl-[acp]. Dodecanoyl-[acyl-carrier protein] + Malonyl-[acyl-carrier protein] <=> 3-Oxotetradecanoyl-[acp] + CO2 + Acyl-carrier protein (R04726, EC 2.3.1.179). Catalysed by 3-oxoacyl-[acyl-carrier-protein] synthase II: fabF.
Tetradecanoyl-[acp] + Malonyl-[acyl-carrier protein] => 3-Oxohexadecanoyl-[acp]. Tetradecanoyl-[acp] + Malonyl-[acyl-carrier protein] <=> 3-Oxohexadecanoyl-[acp] + CO2 + Acyl-carrier protein (R04968, EC 2.3.1.179). Catalysed by 3-oxoacyl-[acyl-carrier-protein] synthase II: fabF.
trans-Hexadec-2-enoyl-CoA <=> (S)-3-Hydroxyhexadecanoyl-CoA. (S)-3-Hydroxyhexadecanoyl-CoA <=> trans-Hexadec-2-enoyl-CoA + H2O (R04738, EC 4.2.1.17). Catalysed by enoyl-CoA hydratase: ldeF (MICNX66_3076).
3-Oxopalmitoyl-CoA <=> Tetradecanoyl-CoA + Acetyl-CoA. Tetradecanoyl-CoA + Acetyl-CoA <=> CoA + 3-Oxopalmitoyl-CoA (R03991, EC 2.3.1.16). Catalysed by acetyl-CoA acyltransferase: fadA (MICNX66_1808), paaJ (MICNX66_3068).
trans-Tetradec-2-enoyl-CoA <=> (S)-3-Hydroxytetradecanoyl-CoA. (S)-3-Hydroxytetradecanoyl-CoA <=> trans-Tetradec-2-enoyl-CoA + H2O (R04740, EC 4.2.1.17). Catalysed by enoyl-CoA hydratase: ldeF.
3-Oxotetradecanoyl-CoA <=> Lauroyl-CoA + Acetyl-CoA. Lauroyl-CoA + Acetyl-CoA <=> CoA + 3-Oxotetradecanoyl-CoA (R03858, EC 2.3.1.16). Catalysed by acetyl-CoA acyltransferase: fadA, paaJ.
2-trans-Dodecenoyl-CoA <=> (S)-3-Hydroxydodecanoyl-CoA. (S)-3-Hydroxydodecanoyl-CoA <=> 2-trans-Dodecenoyl-CoA + H2O (R04170, EC 4.2.1.17). Catalysed by enoyl-CoA hydratase: ldeF.
3-Oxododecanoyl-CoA <=> Decanoyl-CoA + Acetyl-CoA. Decanoyl-CoA + Acetyl-CoA <=> CoA + 3-Oxododecanoyl-CoA (R04742, EC 2.3.1.16). Catalysed by acetyl-CoA acyltransferase: fadA, paaJ.
trans-Dec-2-enoyl-CoA <=> (S)-Hydroxydecanoyl-CoA. (S)-Hydroxydecanoyl-CoA <=> trans-Dec-2-enoyl-CoA + H2O (R04744, EC 4.2.1.17). Catalysed by enoyl-CoA hydratase: ldeF.
3-Oxodecanoyl-CoA <=> Octanoyl-CoA + Acetyl-CoA. Octanoyl-CoA + Acetyl-CoA <=> CoA + 3-Oxodecanoyl-CoA (R03778, EC 2.3.1.16). Catalysed by acetyl-CoA acyltransferase: fadA, paaJ.
trans-Oct-2-enoyl-CoA <=> (S)-3-Hydroxyoctanoyl-CoA. (S)-3-Hydroxyoctanoyl-CoA <=> trans-Oct-2-enoyl-CoA + H2O (R04746, EC 4.2.1.17). Catalysed by enoyl-CoA hydratase: ldeF.
3-Oxooctanoyl-CoA <=> Hexanoyl-CoA + Acetyl-CoA. Hexanoyl-CoA + Acetyl-CoA <=> CoA + 3-Oxooctanoyl-CoA (R04747, EC 2.3.1.16). Catalysed by acetyl-CoA acyltransferase: fadA, paaJ.
trans-Hex-2-enoyl-CoA <=> (S)-Hydroxyhexanoyl-CoA. (S)-Hydroxyhexanoyl-CoA <=> trans-Hex-2-enoyl-CoA + H2O (R04749, EC 4.2.1.17). Catalysed by enoyl-CoA hydratase: ldeF.
3-Oxohexanoyl-CoA <=> Butanoyl-CoA + Acetyl-CoA. Acetyl-CoA + Butanoyl-CoA <=> CoA + 3-Oxohexanoyl-CoA (R01177, EC 2.3.1.16, 2.3.1.9). Catalysed by acetyl-CoA C-acetyltransferase: fadA (MICNX66_1492); acetyl-CoA acyltransferase: fadA, paaJ.
Crotonoyl-CoA <=> (S)-3-Hydroxybutanoyl-CoA. (S)-3-Hydroxybutanoyl-CoA <=> Crotonoyl-CoA + H2O (R03026, EC 4.2.1.17). Catalysed by enoyl-CoA hydratase: ldeF.
Acetoacetyl-CoA <=> Acetyl-CoA. 2 Acetyl-CoA <=> CoA + Acetoacetyl-CoA (R00238, EC 2.3.1.16, 2.3.1.9). Catalysed by acetyl-CoA C-acetyltransferase: fadA; acetyl-CoA acyltransferase: fadA, paaJ.
Acetyl-CoA => Malonyl-CoA. ATP + Acetyl-CoA + HCO3- <=> ADP + Orthophosphate + Malonyl-CoA (R00742, EC 6.4.1.2). Catalysed by acetyl-CoA/propionyl-CoA/long-chain acyl-CoA carboxylase, biotin carboxylase, biotin carboxyl carrier protein: bccA (MICNX66_0378), bccA (MICNX66_2283).
Acetyl-CoA + Malonyl-[acyl-carrier protein] => Acetoacetyl-[acp]. Acetyl-CoA + Malonyl-[acyl-carrier protein] <=> Acetoacetyl-[acp] + CoA + CO2 (R10707, EC 2.3.1.180). Catalysed by 3-oxoacyl-[acyl-carrier-protein] synthase III: fabH (MICNX66_1867).
Hexadecanoic acid => Palmitoyl-CoA. ATP + Hexadecanoic acid + CoA <=> AMP + Palmitoyl-CoA + Diphosphate (R01280, EC 6.2.1.3). Catalysed by long-chain-fatty-acid---CoA ligase: MICNX66_0109, MICNX66_1615.
Hexadecanoyl-[acp] => 3-Oxostearoyl-[acp]. Hexadecanoyl-[acp] + Malonyl-[acyl-carrier protein] <=> 3-Oxostearoyl-[acp] + Acyl-carrier protein + CO2 (R07762, EC 2.3.1.179). Catalysed by 3-oxoacyl-[acyl-carrier-protein] synthase II: fabF.

[Modules complete in this genome]
beta-Oxidation, acyl-CoA synthesis (M00086)
